pyruvate fermentation to acetate VIII in an organism or community that the file does not name
Subsystem of L_lactis_3A (DriesClose/Validation-PaRMMoSaHN), a genome-scale metabolic model of an organism or community that the file does not name. It holds 3 reactions and 6 genes.

reaction | equation | compartment | EC | gene rule | PMID
rxn00011_c0: pyruvate:thiamin diphosphate acetaldehydetransferase (decarboxylating) | H+ + Pyruvate + TPP -> CO2 + 2-Hydroxyethyl-ThPP | cytosol | 2.2.1.6, 4.1.3.18 | EABAIN_00235 and (EABAIN_00240 or EABAIN_06480) and (EABAIN_06315 or EABAIN_06475 or EABAIN_11345) | -
rxn00507_c0: Acetaldehyde:NADP+ oxidoreductase | H2O + NADP + Acetaldehyde -> 2 H+ + NADPH + Acetate | cytosol | 1.2.1.4 | - | -
rxn03455_c0: 6-Oxohexanoate:NADP oxidoreductase | H2O + NADP + 6-Oxohexanoate <-> 2 H+ + NADPH + Adipate | cytosol | 1.2.1.4 | - | -